1408268.58 (emmamglass/PATHGENN): Reactions with no subsystem
Organism: Corynebacterium ulcerans FRC58
92 reactions and 78 genes.
Gene identifiers with a prefix, such as cuc:CULC809_01135, appear to be sequence matches in KEGG and can belong to other species.

1. Aconitate Hydratase, Glyoxysome (rxn35518_c), EC 4.2.1.3
   Citrate <-> Isocitrate  (cytosol)
   Genes: cuc:CULC809_01135

2. Pled (rxn26310_c), EC 2.7.7.65
   2 GTP <-> cdiGMP + 2 PPi + 2 H+  (cytosol)
   Genes: pcay:FRD00_14370 or orm:HTY61_05640 or rgr:FZ934_05065 or slac:SKTS_23530 or scl:sce8626 or metm:MSMTP_1866

3. (S)-2-Acetolactate pyruvate-lyase (carboxylating) (rxn34626_c), EC 2.2.1.6
   2-Hydroxyethyl-ThPP + Pyruvate <-> TPP + (2S)-2-hydroxy-2-methyl-3-oxobutanoate  (cytosol)
   Genes: cul:CULC22_00952 or cul:CULC22_00953

4. (S)-2-Aceto-2-hydroxybutanoate pyruvate-lyase (carboxylating) (rxn31792_c), EC 2.2.1.6
   2-Oxobutyrate + 2-Hydroxyethyl-ThPP <-> 2-Aceto-2-hydroxybutanoate + TPP  (cytosol)
   Genes: cul:CULC22_00952 or cul:CULC22_00953

5. 2-Acetolactate pyruvate-lyase (carboxylating) (rxn33391_c), EC 2.2.1.6
   Pyruvate + 2-Hydroxyethyl-ThPP <-> TPP + ALCTT  (cytosol)
   Genes: cul:CULC22_00952 or cul:CULC22_00953

6. N-Acetylmuramoyl-Ala amidohydrolase (rxn02875_c), EC 3.5.1.28
   N-Acetylmuramoyl-Ala + H2O <-> N-Acetyl-D-muramoate + L-Alanine  (cytosol)
   Genes: cue:CULC0102_0209 or micg:GJV80_20440 or cul:CULC22_02346 or kzo:NCTC404_02059 or stha:NCTC11429_02742 or roc:HF520_02550 or ain:Acin_1215

7. Protein biosynthesis (protein_rxn)
   0.5 L-Alanine + 0.25 L-Arginine + 0.5 L-Asparagine + 0.5 L-Aspartate + 0.05 L-Cysteine + 0.25 L-Glutamine + 0.5 L-Glutamate + 0.5 Glycine + 0.05 L-Histidine + 0.5 L-Isoleucine + 0.5 L-Leucine + 0.5 L-Lysine + 0.25 L-Methionine + 0.5 L-Phenylalanine + 0.25 L-Proline + 0.5 L-Serine + 0.5 L-Threonine + 0.05 L-Tryptophan + 0.25 L-Tyrosine + 0.5 L-Valine + H2O + 20 ATP -> Protein biosynthesis + 20 ADP + 20 Phosphate  (cytosol)

8. Biomass Reaction (biomass_GmPos)
   0.4 Protein biosynthesis + 0.15 RNA transcription + 0.05 DNA replication + 0.05 Lipid + 0.2 Cell Wall polymer + 0.2 Cofactor Pool + 20 H2O + 20 ATP -> Biomass + 20 ADP + 20 Phosphate  (cytosol)

9. Dihydrolipoamide Dehydrogenase (rxn38078_c), EC 1.8.1.4
   Dihydrolipoamide + NAD <-> Lipoamide + NADH + H+  (cytosol)
   Genes: dru:Desru_3401 or cul:CULC22_00287 or lil:LA_2115 or ehr:EHR_12850

10. PYRUVATEDECARB-RXN (rxn38276_c), EC 1.2.4.1
   Pyruvate + H+ + Lipoamide -> S-Acetyldihydrolipoamide + CO2  (cytosol)
   Genes: cul:CULC22_01599

11. Malate Oxidase (rxn20161_c), EC 1.1.3.3
   O2 + L-Malate -> H2O2 + Oxaloacetate  (cytosol)
   Genes: cuc:CULC809_01389

12. Citrate Oxaloacetate-Lyase (Forming Acetate From The Pro-S Carboxymethyl Group Of Citrate) (rxn00265_c), EC 4.1.3.6
   Citrate <-> Acetate + Oxaloacetate  (cytosol)
   Genes: cuq:Cul210931_0698

13. O3-Acetyl-L-serine acetate-lyase (adding hydrogen sulfide) (rxn33241_c), EC 2.5.1.47, 2.5.1.49
   H2S2O3 + O-Acetyl-L-serine + trdrd <-> Acetate + H+ + Sulfite + L-Cysteine + trdox  (cytosol)
   Genes: cuq:Cul210931_0509 or cul:CULC22_01874

14. Hydrogen Sulfide Nadp Oxidoreductase (rxn31408_c)
   3 H2O + NADP + H2S <-> NADPH + 5 H+ + Sulfite  (cytosol)
   Genes: pkr:AYO71_06785

15. dTDPglucose 4-epimerase (rxn32605_c), EC 5.1.3.2
   dTDPglucose <-> dTDP-galactose  (cytosol)
   Genes: cuq:Cul210931_1285

16. Cyanoglycoside glucohydrolase (rxn32425_c), EC 3.2.1.21
   Cyanoglycoside + H2O <-> Cyanohydrin + D-Glucose  (cytosol)
   Genes: mfol:DXT68_14260

17. tRNA-guanine:queuine tRNA-ribosyltransferase (rxn06485_c), EC 2.4.2.29
   Base Q + tRNA guanine <-> tRNA queuine + Guanine  (cytosol)
   Genes: cuc:CULC809_00187

18. CTP:tRNA cytidylyltransferase (rxn16221_c), EC 2.7.7.72
   tRNA with a 3' cytidine + CTP <-> tRNA with a 3' CC + PPi + H+  (cytosol)
   Genes: fmo:C4N19_00565 or chu:CHU_2535

19. ATP:tRNA adenylyltransferase (rxn16223_c), EC 2.7.7.72
   tRNA with a 3' CC + ATP <-> tRNA with a 3' CCA end + PPi + H+  (cytosol)
   Genes: fmo:C4N19_00565 or chu:CHU_2535

20. Monocarboxylic acid amide amidohydrolase (rxn06522_c), EC 3.5.1.4
   Monocarboxylic acid amide + H2O <-> Carboxylic acid + NH3  (cytosol)
   Genes: cmd:B841_12100 or vei:Veis_0353 or lagg:B0E33_10030

21. 3'(2'),5'-BISPHOSPHATE-NUCLEOTIDASE-RXN (rxn32810_c), EC 3.1.3.7
   Adenosine 3-5-bisphosphate + H2O -> Phosphate + AMP  (cytosol)
   Genes: cue:CULC0102_0787 or cuq:Cul210931_1343 or dal:Dalk_2742 or kst:KSMBR1_2007

22. Cytochrome C Oxidase (rxn33884_c), EC 1.7.2.1, 1.9.3.1
   O2 + 4 H+ + 4 Cytochrome c2+ <-> 2 H2O + 4 Cytochrome c3+  (cytosol)
   Genes: pbh:AAW51_1096 or cul:CULC22_01843 or cul:CULC22_01542 or cul:CULC22_01544

23. [enzyme]-S-sulfanylcysteine:tRNA-uridine sulfurtransferase(ATP-hydrolysing) (rxn14132_c), EC 2.8.1.4
   tRNA uridine + C15812 + ATP <-> tRNA containing s2U + C15811 + PPi + AMP  (cytosol)
   Genes: cul:CULC22_00927

24. Methanol Hydrogen Peroxide Oxidoreductase (rxn31397_c), EC 1.11.1.21, 1.11.1.6, 1.11.1.7
   Methanol + H2O2 -> Formaldehyde + 2 H2O  (cytosol)
   Genes: cul:CULC22_00223

25. Plastoquinol:oxidized-plastocyanin oxidoreductase (rxn12059_c), EC 1.10.9.1
   Plastoquinol-9 + 2 Oxidized plastocyanin <-> Plastoquinone A + 2 Reduced plastocyanin + 2 H+  (cytosol)
   Genes: nsr:NS506_02730 or bfa:Bfae_09350

26. Plastoquinol:oxidized-plastocyanin oxidoreductase (rxn11995_c), EC 1.10.9.1
   Plastoquinol-1 + 2 Oxidized plastocyanin <-> Plastoquinone-1 + 2 H+ + 2 Reduced plastocyanin  (cytosol)
   Genes: nsr:NS506_02730 or bfa:Bfae_09350

27. ATP:adenylylsulfate 3'-phosphotransferase (rxn03372_c), EC 2.7.1.25
   ATP + Adenylylselenate <-> 3'-Phosphoadenylylselenate + ADP + H+  (cytosol)
   Genes: bbt:BBta_6984 or fer:FNB15_04195 or brk:CWS35_01960 or ipo:Ilyop_2848 or xau:Xaut_1400

28. Acyl-CoA:methylmalonyl-CoA C-acyltransferase (decarboxylating, oxoacyl- and enoyl-reducing) (rxn15529_c), EC 2.3.1.111
   Acyl-CoA + NADPH + 4 H+ + L-methylmalonyl-CoA <-> Multi-methyl-branched acyl-CoA + H2O + NADP + CoA + CO2  (cytosol)
   Genes: mfj:MFLOJ_16850 or goh:B932_3088

29. 4-(phosphonooxy)threonine:NAD oxidoreductase (rxn11663_c), EC 1.1.1.262
   NAD + 4-(Phosphonooxy)-threonine -> NADH + CO2 + 3-Amino-2-oxopropyl phosphate  (cytosol)
   Genes: rhj:HZY79_12550

30. Reduced-Riboflavin:Nad+ Oxidoreductase (rxn08521_c), EC 1.5.1.30, 1.5.1.41
   NADH + 2 H+ + Riboflavin <-> Reduced riboflavin + NAD  (cytosol)
   Genes: ljf:FI9785_1677

31. Fadh2:Nad+ Oxidoreductase (rxn08458_c), EC 1.5.1.37
   NADH + FAD + H+ <-> NAD + FADH2  (cytosol)
   Genes: ljf:FI9785_1677

32. Dolichyl-phosphate-D-mannose:protein O-D-mannosyltransferase (rxn11590_c), EC 2.4.1.109
   Protein serine + Dolichyl phosphate D-mannose <-> O-D-Mannosylprotein + H+ + Dolichyl phosphate  (cytosol)
   Genes: cuq:Cul210931_0718

33. Acylphosphatase (rxn34191_c), EC 3.6.1.7
   H2O + 1,3-Bisphospho-D-glycerate -> Phosphate + H+ + 3-Phosphoglycerate  (cytosol)
   Genes: cue:CULC0102_1569

34. ATP:N-acetyl-D-glucosamine 1-phosphotransferase (rxn15882_c), EC 2.7.1.162
   ATP + N-Acetyl-beta-D-glucosamine <-> 2-acetamido-2-deoxy-1-O-phosphonato-alpha-D-glucopyranose + ADP + H+  (cytosol)
   Genes: mro:MROS_1678

35. Protein N6 Octanoyl Lysine Sulfur Sulfurtransferase (rxn31528_c)
   2 S + Protein N6-(octanoyl)lysine + S-Adenosyl-L-methionine <-> Protein N6-(lipoyl)lysine + L-Methionine + H+ + 5'-Deoxyadenosine  (cytosol)
   Genes: cuq:Cul210931_1516

36. 2-dehydro-L-idonate:NADP+ 5-oxidoreductase (rxn15833_c), EC 1.1.1.274
   2-Dehydro-D-galactonate + NADP <-> 2,5-diketo-D-gluconate + NADPH + H+  (cytosol)
   Genes: cuc:CULC809_00653

37. Glucose 6-Phosphate Dehydrogenase (G6P-A) (rxn35355_c), EC 1.1.1.49
   NADP + 6-O-phosphonato-alpha-D-glucopyranose <-> NADPH + H+ + 6-phospho-D-glucono-1-5-lactone  (cytosol)
   Genes: cue:CULC0102_1330

38. Os03g0599800 protein (rxn21936_c), EC 5.4.99.30
   UDP-L-arabinofuranose <-> UDP-L-arabinose  (cytosol)
   Genes: cul:CULC22_02202

39. rxn03282 (rxn03282_c), EC 1.1.1.1
   5beta-Cholestane-3alpha,7alpha,26-triol + NAD <-> 3alpha,7alpha-Dihydroxy-5beta-cholestan-26-al + NADH + H+  (cytosol)
   Genes: nzo:SAMEA4504057_0298

40. R05617_c (rxn31476_c)
   14 Farnesylfarnesylgeraniol + 37 1-4-Dihydroxy-2-naphthoate <-> 27 CO2 + 14 PPi + 135 H+ + 47 2dmmq7  (cytosol)
   Genes: cue:CULC0102_0383

41. Geranylgeranyl Reductase (rxn31424_c)
   NADPH + 5 H+ + Geranylgeranyl diphosphate <-> NADP + Phytyl diphosphate  (cytosol)
   Genes: blag:BLTE_02000

42. Atp:L-Selenomethione S-Adenosyltransferase (rxn03264_c), EC 2.5.1.6
   H2O + ATP + Selenomethionine <-> Se-Adenosylselenomethionine + Phosphate + PPi + H+  (cytosol)
   Genes: cuc:CULC809_01224

43. Se-Adenosylselenohomocysteine hydrolase (rxn03378_c), EC 3.3.1.1
   Se-Adenosylselenohomocysteine + H2O <-> Selenohomocysteine + Adenosine  (cytosol)
   Genes: cuz:Cul05146_0608

44. L-Serine hydro-lyase (adding homocysteine) (rxn03380_c), EC 4.2.1.22
   Selenohomocysteine + L-Serine <-> Selenocystathionine + H2O  (cytosol)
   Genes: cue:CULC0102_0772

45. Udp Glucose Nad 6 Oxidoreductase (rxn31394_c)
   H2O + NAD + UDP-glucose -> NADH + 4 H+ + UDPglucuronate  (cytosol)
   Genes: cuq:Cul210931_2090

46. Histidinol dehydrogenase (rxn28381_c), EC 1.1.1.23
   H2O + 2 NAD + L-Histidinol <-> 2 NADH + 3 H+ + L-Histidine  (cytosol)
   Genes: bcv:Bcav_2396 or cul:CULC22_01480

47. NADH:(quinone-acceptor) oxidoreductase (rxn06429_c), EC 1.6.5.2
   Vitamin K + NADH + H+ <-> Reduced Vitamin K + NAD  (cytosol)
   Genes: poa:CW731_02820

48. Purine-Nucleoside:Phosphate Ribosyltransferase (rxn01684_c), EC 2.4.2.1
   Purine + Ribose 1-phosphate -> Nebularine + Phosphate  (cytosol)
   Genes: cul:CULC22_00209

49. Alpha-Amylase, Amy3, Putative / 1,4-Alpha-D-Glucan Glucanohydrolase, Putative (rxn31228_c), EC 3.2.1.1
   Starch <-> Dextrin  (cytosol)
   Genes: cuz:Cul05146_0094

50. alcohol dehydrogenase [NAD(P)+] (rxn35958_c), EC 1.1.1.71
   Fenchyl alcohol + NAD + H+ <-> (R)-(+)-Citronellal + NADH  (cytosol)

51. Aldehyde Dehydrogenase [Nad(P)+] (rxn36480_c), EC 1.2.1.5
   H2O + NAD + (R)-(+)-Citronellal <-> Decanoate + NADH  (cytosol)

52. RNA transcription (rna_rxn)
   0.5 CTP + 0.5 UTP + 2 ATP + 0.5 GTP + H2O -> RNA transcription + 2 ADP + 2 Phosphate + PPi  (cytosol)

53. palmitoyl-UDP-glucosyltransferase (monoglucosyl) (rxn10280_c)
   1,2-Diacyl-sn-glycerol dihexadecanoyl + UDP-glucose <-> Monoglucosyl-1,2 dipalmitoylglycerol + UDP  (cytosol)

54. palmitoyl-UDP-glucosyltransferase (diglucosyl) (rxn10271_c)
   UDP-glucose + Monoglucosyl-1,2 dipalmitoylglycerol <-> Diglucosyl-1,2 dipalmitoylglycerol + UDP  (cytosol)

55. Lipid composition (lipid_rxn)
   0.005 Phosphatidylglycerophosphate ditetradecanoyl + 0.005 Phosphatidylglycerophosphate dihexadecanoyl + 0.005 Phosphatidylglycerol dioctadecanoyl + 0.005 Diglucosyl-1,2 dipalmitoylglycerol + 0.005 Diglucosyl-1,2 dimyristoylglycerol + 0.005 Monoglucosyl-1,2 dipalmitoylglycerol + 0.005 Monoglucosyl-1,2 dimyristoylglycerol -> Lipid  (cytosol)

56. Sodium Pump (rxn18910_c), EC 3.6.3.9, 7.2.2.l
   H2O [extracellular] + 2 K+ [extracellular] + 3 Na+ [extracellular] + ATP [cytosol] <-> 2 K+ [cytosol] + 3 Na+ [cytosol] + ADP [cytosol] + Phosphate [cytosol] + H+ [cytosol]

57. protoporphyrinogen oxidase (anaerobic) (rxn09180_c), EC 1.3.3.4
   3 Fumarate + ProtoporphyrinogenIX <-> 3 Succinate + Protoporphyrin  (cytosol)

58. Teichoic acid biosynthesis (teichoicacid_rxn)
   N-Acetyl-beta-D-mannosaminyl-1,4-N-acetyl-D- glucosaminyldiphosphoundecaprenol + CDPglycerol -> CMP + Teichoic acid  (cytosol)

59. Gram positive cell wall biosynthesis (GmPos_cellwall)
   0.05 Teichoic acid + 1.5 generic peptidoglycan (mass) -> Cell Wall polymer  (cytosol)

60. DNA replication (dna_rxn)
   dATP + 0.5 dCTP + TTP + 0.5 dGTP + 4 ATP + H2O -> DNA replication + 4 ADP + 4 Phosphate + PPi  (cytosol)

61. glycerol-3-phosphate acyltransferase (C14:0) (rxn08547_c), EC 2.3.1.15
   Glycerol-3-phosphate + Myristoyl-ACP <-> ACP + 1-tetradecanoyl-sn-glycerol 3-phosphate  (cytosol)

62. 1-octadecanoyl-sn-glycerol 3-phosphate O-acyltransferase (n-C18:0) (rxn08088_c), EC 2.3.1.51
   1-octadecanoyl-sn-glycerol 3-phosphate + Octadecanoyl-ACP + 2 H+ <-> 1,2-dioctadecanoyl-sn-glycerol 3-phosphate + ACP  (cytosol)

63. 1-tetradecanoyl-sn-glycerol 3-phosphate O-acyltransferase (n-C14:0) (rxn08084_c), EC 2.3.1.51
   1-tetradecanoyl-sn-glycerol 3-phosphate + H+ + Myristoyl-ACP <-> 1,2-ditetradecanoyl-sn-glycerol 3-phosphate + ACP  (cytosol)

64. Fatty Acid Biosynthesis (N-C18:0) (rxn10954_c)
   16 NADPH + 15 H+ + Acetoacetyl-ACP + 7 Malonyl-acyl-carrierprotein- <-> 8 H2O + 16 NADP + 7 CO2 + 7 ACP + Octadecanoyl-ACP  (cytosol)

65. glycerol-3-phosphate acyltransferase (C18:0) (rxn08551_c), EC 2.3.1.15
   H+ + Glycerol-3-phosphate + Octadecanoyl-ACP <-> ACP + 1-octadecanoyl-sn-glycerol 3-phosphate  (cytosol)

66. CDP-diacylglycerol synthetase (n-C14:0) (rxn08307_c), EC 2.7.7.41
   1,2-ditetradecanoyl-sn-glycerol 3-phosphate + CTP <-> CDP-1,2-ditetradecanoylglycerol + PPi + H+  (cytosol)

67. Phosphatidylglycerol synthase (n-C14:0) (rxn09109_c), EC 2.7.8.5
   Glycerol-3-phosphate + CDP-1,2-ditetradecanoylglycerol <-> Phosphatidylglycerophosphate ditetradecanoyl + CMP  (cytosol)

68. diacylglycerol kinase (n-C14:0) (rxn08295_c), EC 2.7.1.107
   1,2-Diacyl-sn-glycerol ditetradecanoyl + ATP <-> ADP + 1,2-ditetradecanoyl-sn-glycerol 3-phosphate  (cytosol)

69. cardiolipin hydrolase (periplasm, n-C18:0) (rxn08224_c)
   cardiolipin tetraoctadecanoyl + H2O <-> 1,2-dioctadecanoyl-sn-glycerol 3-phosphate + Phosphatidylglycerol dioctadecanoyl  (cytosol)

70. cardiolipin synthase (periplasmic, n-C18:0) (rxn08231_c)
   2 Phosphatidylglycerol dioctadecanoyl <-> cardiolipin tetraoctadecanoyl + Glycerol  (cytosol)

71. Phosphatidylglycerol synthase (n-C16:0) (rxn09111_c), EC 2.7.8.5
   CDP-1,2-dihexadecanoylglycerol + Glycerol-3-phosphate <-> Phosphatidylglycerophosphate dihexadecanoyl + CMP  (cytosol)

72. CDP-Diacylglycerol pyrophostatase (n-C16:0) (rxn08202_c), EC 3.6.1.26
   CDP-1,2-dihexadecanoylglycerol + H2O <-> 1,2-dihexadecanoyl-sn-glycerol 3-phosphate + CMP + H+  (cytosol)

73. palmitoyl-1-acylglycerol-3-phosphate O-acyltransferase (rxn10211_c), EC 2.3.1.51
   1-hexadecanoyl-sn-glycerol 3-phosphate + Palmitoyl-CoA <-> CoA + 1,2-dihexadecanoyl-sn-glycerol 3-phosphate  (cytosol)

74. diacylglycerol kinase (n-C16:0) (rxn34879_c), EC 2.7.1.107
   ATP + 1,2-Diacyl-sn-glycerol dihexadecanoyl <-> ADP + 1,2-dihexadecanoyl-sn-glycerol 3-phosphate  (cytosol)

75. nitrite oxidase (rxn14184_c)
   O2 + 2 Nitrite -> 2 H+ + 2 Nitrate  (cytosol)

76. Glycerol-3-Phosphate: Acyl-Coa Acyltransferase (16:0) (rxn10202_c), EC 2.3.1.15
   H+ + Glycerol-3-phosphate + Palmitoyl-CoA <-> CoA + 1-hexadecanoyl-sn-glycerol 3-phosphate  (cytosol)

77. Peptidoglycan synthesis (peptidoglycan_rxn)
   Undecaprenyl-diphospho-N-acetylmuramoyl-(N-acetylglucosamine)-L-alanyl-gamma-D-glutamyl-L-lysyl-D-alanyl-D-alanine + Undecaprenyl-diphospho-N-acetylmuramoyl--N-acetylglucosamine-L-ala-D-glu-meso-2-6-diaminopimeloyl-D-ala-D-ala + 4 ATP + H2O -> generic peptidoglycan (mass) + Bactoprenyl diphosphate + 0.5 D-Alanine + 4 ADP + 4 Phosphate  (cytosol)

78. myristoyl-UDP-glucosyltransferase (monoglucosyl) (rxn10281_c)
   UDP-glucose + 1,2-Diacyl-sn-glycerol ditetradecanoyl <-> UDP + Monoglucosyl-1,2 dimyristoylglycerol  (cytosol)

79. myristoyl-UDP-glucosyltransferase (diglucosyl) (rxn10272_c)
   Monoglucosyl-1,2 dimyristoylglycerol + UDP-glucose <-> Diglucosyl-1,2 dimyristoylglycerol + UDP  (cytosol)

80. 4-Aminobenzoate Hydroxylase (rxn18920_c), EC 1.14.13.27
   O2 + 2 H+ + ABEE + NADH-P-OR-NOP <-> H2O + CO2 + p-Aminophenol + NAD(P)+  (cytosol)

81. Acetyl-Coa Carboxylase (Biotin-Dependent) (rxn34705_c), EC 6.4.1.2
   Carboxybiotin-carboxyl-carrier protein + Acetyl-CoA <-> Holo-[carboxylase] + Malonyl-CoA  (cytosol)
   Genes: lfr:LC40_0226

82. biotin carboxylase (rxn34708_c), EC 6.3.4.14
   ATP + H2CO3 + Holo-[carboxylase] <-> ADP + Phosphate + H+ + Carboxybiotin-carboxyl-carrier protein  (cytosol)
   Genes: cuc:CULC809_00525

83. acetyl-CoA:phosphinothricin N-acetyltransferase (rxn15875_c), EC 2.3.1.183
   L-2-Amino-4-(hydroxymethylphosphinyl)butanoate + Acetyl-CoA <-> N-Acetylphinothricin + CoA + H+  (cytosol)
   Genes: stsi:A4E84_16850

84. Zeta Carotene Hydrogen Donor Oxygen Oxidoreductase (rxn31452_c)
   Neurosporene + H2 -> zeta-Carotene  (cytosol)
   Genes: aau:AAur_0318

85. Phenylacetyl-CoA oxygenase/reductase (rxn12776_c)
   O2 + Phenylacetyl-CoA + H2 <-> 1,2-Dihydroxy-1,2-dihydrophenylacetyl-CoA  (cytosol)

86. 1,2-Dihydroxy-1,2-dihydrophenylacetyl-CoA Hydratase/Isomerase/Ketothiolase complex (rxn12772_c)
   1,2-Dihydroxy-1,2-dihydrophenylacetyl-CoA + 2 H2O + CoA <-> Acetyl-CoA + H+ + (3S)-3-Hydroxyadipyl-CoA + H2  (cytosol)

87. Cofactor Pool (cofactor_rxn)
   0.005 BIOT + 0.005 PAN + 0.005 Pyridoxol + 0.005 Folate + 0.005 Nicotinamide + 0.005 ABEE + 0.005 Riboflavin + 0.005 Thiamin + 0.005 Co2+ + 0.005 Mn2+ + 0.005 Mg + 0.005 Na+ + 0.005 Ca2+ + 0.005 Fe2+ + 0.005 K+ + 0.005 Cl- + 0.005 Acetyl-CoA + 0.0005 CoA + 0.0005 FAD + 0.005 NAD + 0.005 NADH + 0.005 NADP + 0.005 NADPH + 0.005 ATP + 0.005 ADP + 0.5 Phosphate + 0.005 PPi + 0.005 GTP + 0.005 GDP -> Cofactor Pool  (cytosol)

88. Fatty acid oxidation (n-C16:0) (rxn10104_c)
   7 NADH + PPi + AMP + 8 Acetyl-CoA + 8 H+ + 7 FADH2 -> 7 H2O + ATP + 7 NAD + 8 CoA + 7 FAD + Palmitate  (cytosol)

89. RXN-11289 (rxn28184_c)
   Isopentenyldiphosphate + DMAPP + H2 <-> neryl diphosphate + PPi + 4 H+  (cytosol)

90. RXN-11280 (rxn28180_c)
   neryl diphosphate + 3 H+ <-> neryl cation + PPi  (cytosol)

91. RXN-11281 (rxn28181_c)
   neryl cation <-> alpha-terpinyl cation + H2  (cytosol)

92. RXN-11287 (rxn28183_c)
   alpha-terpinyl cation <-> H+ + (-)-beta-Phellandrene  (cytosol)

Genes: cuc:CULC809_01135, pcay:FRD00_14370, orm:HTY61_05640, rgr:FZ934_05065, slac:SKTS_23530, scl:sce8626, metm:MSMTP_1866, cul:CULC22_00952, cul:CULC22_00953, cue:CULC0102_0209, micg:GJV80_20440, cul:CULC22_02346, kzo:NCTC404_02059, stha:NCTC11429_02742, roc:HF520_02550, ain:Acin_1215, lfr:LC40_0226, dru:Desru_3401, cul:CULC22_00287, lil:LA_2115, ehr:EHR_12850, cuc:CULC809_01389, cuq:Cul210931_1285, mfol:DXT68_14260, cuc:CULC809_00187, fmo:C4N19_00565, chu:CHU_2535, cmd:B841_12100, vei:Veis_0353, lagg:B0E33_10030, cuc:CULC809_00525, cue:CULC0102_0787, cuq:Cul210931_1343, dal:Dalk_2742, kst:KSMBR1_2007, pbh:AAW51_1096, cul:CULC22_01843, cul:CULC22_01542, cul:CULC22_01544, stsi:A4E84_16850, cul:CULC22_00927, cul:CULC22_00223, nsr:NS506_02730, bfa:Bfae_09350, bbt:BBta_6984, fer:FNB15_04195, brk:CWS35_01960, ipo:Ilyop_2848, xau:Xaut_1400, mfj:MFLOJ_16850, goh:B932_3088, cue:CULC0102_0772, rhj:HZY79_12550, ljf:FI9785_1677, cuq:Cul210931_0718, cue:CULC0102_1569, mro:MROS_1678, cuq:Cul210931_1516, cuc:CULC809_00653, cue:CULC0102_1330, cul:CULC22_02202, nzo:SAMEA4504057_0298, cuq:Cul210931_0698, cul:CULC22_01599, cue:CULC0102_0383, blag:BLTE_02000, aau:AAur_0318, cuc:CULC809_01224, cuz:Cul05146_0608, cuq:Cul210931_0509, cul:CULC22_01874, cuq:Cul210931_2090, bcv:Bcav_2396, cul:CULC22_01480, poa:CW731_02820, cul:CULC22_00209, cuz:Cul05146_0094, pkr:AYO71_06785